Transport, periplasmatic in Escherichia coli EPECa14 (part 5 of 5)
Subsystem of AGORA2 Escherichia coli EPECa14, a genome-scale metabolic model of Escherichia coli EPECa14, version 2.01. It holds 1150 reactions.

931. SKF 104557  (N-Despropyl Ropinirole) diffusion extracellular to periplasm
   SKF 104557 (N-Despropyl Ropinirole) [extracellular space] <=> SKF 104557 (N-Despropyl Ropinirole) [periplasm]

932. SKF 96990 Glucuronide diffusion extracellular to periplasm
   SKF 96990 Glucuronide [extracellular space] <=> SKF 96990 Glucuronide [periplasm]

933. Glucuronate transport in via proton symport SKF 96990 Glucuronide, periplasmatic
   H+ [periplasm] + SKF 96990 Glucuronide [periplasm] => H+ [cytosol] + SKF 96990 Glucuronide [cytosol]

934. beta-glucuronidase reaction product export SKF 96990, periplasmatic
   SKF 96990 [cytosol] => SKF 96990 [periplasm]

935. SKF 96990 diffusion extracellular to periplasm
   SKF 96990 [extracellular space] <=> SKF 96990 [periplasm]

936. SKF 89124 Glucuronide diffusion extracellular to periplasm
   SKF 89124 Glucuronide [extracellular space] <=> SKF 89124 Glucuronide [periplasm]

937. Glucuronate transport in via proton symport SKF 89124 Glucuronide, periplasmatic
   H+ [periplasm] + SKF 89124 Glucuronide [periplasm] => H+ [cytosol] + SKF 89124 Glucuronide [cytosol]

938. beta-glucuronidase reaction product export Hydroxy Ropinirole, periplasmatic
   Hydroxy Ropinirole [cytosol] => Hydroxy Ropinirole [periplasm]

939. Hydroxy Ropinirole diffusion extracellular to periplasm
   Hydroxy Ropinirole [extracellular space] <=> Hydroxy Ropinirole [periplasm]

940. rosuvastatin-glucuronide diffusion extracellular to periplasm
   rosuvastatin-glucuronide [extracellular space] <=> rosuvastatin-glucuronide [periplasm]

941. Glucuronate transport in via proton symport rosuvastatin-glucuronide, periplasmatic
   H+ [periplasm] + rosuvastatin-glucuronide [periplasm] => H+ [cytosol] + rosuvastatin-glucuronide [cytosol]

942. beta-glucuronidase reaction product export rosuvastatin, periplasmatic
   rosuvastatin [cytosol] => rosuvastatin [periplasm]

943. rosuvastatin diffusion extracellular to periplasm
   rosuvastatin [extracellular space] <=> rosuvastatin [periplasm]

944. R-6-Hydroxywarfarin Glucuronate diffusion extracellular to periplasm
   R-6-Hydroxywarfarin Glucuronate [extracellular space] <=> R-6-Hydroxywarfarin Glucuronate [periplasm]

945. Glucuronate transport in via proton symport R-6-Hydroxywarfarin Glucuronate, periplasmatic
   R-6-Hydroxywarfarin Glucuronate [periplasm] + H+ [periplasm] => R-6-Hydroxywarfarin Glucuronate [cytosol] + H+ [cytosol]

946. beta-glucuronidase reaction product export R-6-Hydroxywarfarin, periplasmatic
   R-6-Hydroxywarfarin [cytosol] => R-6-Hydroxywarfarin [periplasm]

947. R-6-Hydroxywarfarin diffusion extracellular to periplasm
   R-6-Hydroxywarfarin [extracellular space] <=> R-6-Hydroxywarfarin [periplasm]

948. R-7-Hydroxy Warfarin Glucuronate diffusion extracellular to periplasm
   R-7-Hydroxy Warfarin Glucuronate [extracellular space] <=> R-7-Hydroxy Warfarin Glucuronate [periplasm]

949. Glucuronate transport in via proton symport R-7-Hydroxy Warfarin Glucuronate, periplasmatic
   R-7-Hydroxy Warfarin Glucuronate [periplasm] + H+ [periplasm] => R-7-Hydroxy Warfarin Glucuronate [cytosol] + H+ [cytosol]

950. beta-glucuronidase reaction product export R-7-Hydroxywarfarin, periplasmatic
   R-7-Hydroxywarfarin [cytosol] => R-7-Hydroxywarfarin [periplasm]

951. R-7-Hydroxywarfarin diffusion extracellular to periplasm
   R-7-Hydroxywarfarin [extracellular space] <=> R-7-Hydroxywarfarin [periplasm]

952. R-8-Hydroxywarfarin Glucuronate diffusion extracellular to periplasm
   R-8-Hydroxywarfarin Glucuronate [extracellular space] <=> R-8-Hydroxywarfarin Glucuronate [periplasm]

953. Glucuronate transport in via proton symport R-8-Hydroxywarfarin Glucuronate, periplasmatic
   R-8-Hydroxywarfarin Glucuronate [periplasm] + H+ [periplasm] => R-8-Hydroxywarfarin Glucuronate [cytosol] + H+ [cytosol]

954. beta-glucuronidase reaction product export R-8-Hydroxywarfarin, periplasmatic
   R-8-Hydroxywarfarin [cytosol] => R-8-Hydroxywarfarin [periplasm]

955. R-8-Hydroxywarfarin diffusion extracellular to periplasm
   R-8-Hydroxywarfarin [extracellular space] <=> R-8-Hydroxywarfarin [periplasm]

956. Salicin diffusion extracellular to periplasm
   Salicin [extracellular space] <=> Salicin [periplasm]

957. salicin transport via PEP:Pyr PTS, periplasmatic
   Phosphoenolpyruvate [cytosol] + Salicin [periplasm] => Pyruvate [cytosol] + Salicin 6-phosphate [cytosol]

958. D-glucitol diffusion extracellular to periplasm
   D-glucitol [extracellular space] <=> D-glucitol [periplasm]

959. D sorbitol transport via PEPPyr PTS, periplasmatic
   Phosphoenolpyruvate [cytosol] + D-glucitol [periplasm] => Pyruvate [cytosol] + D-Sorbitol 6-phosphate [cytosol]

960. beta-glucuronidase reaction product export Sb-611855 (Intermediate Of M3), periplasmatic
   Sb-611855 (Intermediate Of M3) [cytosol] => Sb-611855 (Intermediate Of M3) [periplasm]

961. Sb-611855 (Intermediate Of M3) diffusion extracellular to periplasm
   Sb-611855 (Intermediate Of M3) [extracellular space] <=> Sb-611855 (Intermediate Of M3) [periplasm]

962. beta-glucuronidase reaction product export Sb_Y (Intermediate Of M4), periplasmatic
   Sb_Y (Intermediate Of M4) [cytosol] => Sb_Y (Intermediate Of M4) [periplasm]

963. Sb_Y (Intermediate Of M4) diffusion extracellular to periplasm
   Sb_Y (Intermediate Of M4) [extracellular space] <=> Sb_Y (Intermediate Of M4) [periplasm]

964. SCH 488128 diffusion extracellular to periplasm
   SCH 488128 [extracellular space] <=> SCH 488128 [periplasm]

965. Glucuronate transport in via proton symport SCH 488128, periplasmatic
   H+ [periplasm] + SCH 488128 [periplasm] => H+ [cytosol] + SCH 488128 [cytosol]

966. SCH 57871 Glucuronide diffusion extracellular to periplasm
   SCH 57871 Glucuronide [extracellular space] <=> SCH 57871 Glucuronide [periplasm]

967. Glucuronate transport in via proton symport SCH 57871 Glucuronide, periplasmatic
   H+ [periplasm] + SCH 57871 Glucuronide [periplasm] => H+ [cytosol] + SCH 57871 Glucuronide [cytosol]

968. beta-glucuronidase reaction product export SCH 57871, periplasmatic
   SCH 57871 [cytosol] => SCH 57871 [periplasm]

969. SCH 57871 diffusion extracellular to periplasm
   SCH 57871 [extracellular space] <=> SCH 57871 [periplasm]

970. selenite diffusion extracellular to periplasm
   selenite [extracellular space] <=> selenite [periplasm]

971. selenate diffusion extracellular to periplasm
   selenate [extracellular space] <=> selenate [periplasm]

972. D-serine diffusion extracellular to periplasm
   D-serine [extracellular space] <=> D-serine [periplasm]

973. d_Serine transport via proton symport, periplasmatic
   H+ [periplasm] + D-serine [periplasm] <=> H+ [cytosol] + D-serine [cytosol]

974. L-serine diffusion extracellular to periplasm
   L-serine [extracellular space] <=> L-serine [periplasm]

975. Major Facilitator (Mfs) Tcdb:2.A.18.8.1, periplasmatic
   H+ [periplasm] + L-serine [periplasm] => H+ [cytosol] + L-serine [cytosol]

976. Major Facilitator (Mfs) Tcdb:2.A.1.44.1, periplasmatic
   L-serine [periplasm] <=> L-serine [cytosol]

977. Nw 1689 Acyl Glucuronide diffusion extracellular to periplasm
   Nw 1689 Acyl Glucuronide [extracellular space] <=> Nw 1689 Acyl Glucuronide [periplasm]

978. Glucuronate transport in via proton symport Nw 1689 Acyl Glucuronide, periplasmatic
   H+ [periplasm] + Nw 1689 Acyl Glucuronide [periplasm] => H+ [cytosol] + Nw 1689 Acyl Glucuronide [cytosol]

979. beta-glucuronidase reaction product export Nw 1689 (N-Dealkylated Safinamide), periplasmatic
   Nw 1689 (N-Dealkylated Safinamide) [cytosol] => Nw 1689 (N-Dealkylated Safinamide) [periplasm]

980. Nw 1689 (N-Dealkylated Safinamide) diffusion extracellular to periplasm
   Nw 1689 (N-Dealkylated Safinamide) [extracellular space] <=> Nw 1689 (N-Dealkylated Safinamide) [periplasm]

981. Sulfathiazole Glucuronide diffusion extracellular to periplasm
   Sulfathiazole Glucuronide [extracellular space] <=> Sulfathiazole Glucuronide [periplasm]

982. Glucuronate transport in via proton symport Sulfathiazole Glucuronide, periplasmatic
   H+ [periplasm] + Sulfathiazole Glucuronide [periplasm] => H+ [cytosol] + Sulfathiazole Glucuronide [cytosol]

983. beta-glucuronidase reaction product export Sulfathiazole, periplasmatic
   Sulfathiazole [cytosol] => Sulfathiazole [periplasm]

984. Sulfathiazole diffusion extracellular to periplasm
   Sulfathiazole [extracellular space] <=> Sulfathiazole [periplasm]

985. Siroheme diffusion extracellular to periplasm
   Siroheme [extracellular space] <=> Siroheme [periplasm]

986. Siroheme transport via ABC system, periplasmatic
   ATP [cytosol] + H2O [cytosol] + Siroheme [periplasm] => ADP [cytosol] + H+ [cytosol] + phosphate [cytosol] + Siroheme [cytosol]

987. simvastatin-acyl-glucuronide diffusion extracellular to periplasm
   simvastatin-acyl-glucuronide [extracellular space] <=> simvastatin-acyl-glucuronide [periplasm]

988. Glucuronate transport in via proton symport simvastatin-acyl-glucuronide, periplasmatic
   H+ [periplasm] + simvastatin-acyl-glucuronide [periplasm] => H+ [cytosol] + simvastatin-acyl-glucuronide [cytosol]

989. 2-Sulfamoylacetylphenol Glucuronide diffusion extracellular to periplasm
   2-Sulfamoylacetylphenol Glucuronide [extracellular space] <=> 2-Sulfamoylacetylphenol Glucuronide [periplasm]

990. Glucuronate transport in via proton symport 2-Sulfamoylacetylphenol Glucuronide, periplasmatic
   H+ [periplasm] + 2-Sulfamoylacetylphenol Glucuronide [periplasm] => H+ [cytosol] + 2-Sulfamoylacetylphenol Glucuronide [cytosol]

991. beta-glucuronidase reaction product export 2-Sulfamoylacetylphenol, periplasmatic
   2-Sulfamoylacetylphenol [cytosol] => 2-Sulfamoylacetylphenol [periplasm]

992. 2-Sulfamoylacetylphenol diffusion extracellular to periplasm
   2-Sulfamoylacetylphenol [extracellular space] <=> 2-Sulfamoylacetylphenol [periplasm]

993. beta-glucuronidase reaction product export simvastatin dihydroxy acid form, periplasmatic
   simvastatin dihydroxy acid form [cytosol] => simvastatin dihydroxy acid form [periplasm]

994. simvastatin dihydroxy acid form diffusion extracellular to periplasm
   simvastatin dihydroxy acid form [extracellular space] <=> simvastatin dihydroxy acid form [periplasm]

995. SN38 glucuronide diffusion extracellular to periplasm
   SN38 glucuronide [extracellular space] <=> SN38 glucuronide [periplasm]

996. Glucuronate transport in via proton symport SN38 glucuronide, periplasmatic
   H+ [periplasm] + SN38 glucuronide [periplasm] => H+ [cytosol] + SN38 glucuronide [cytosol]

997. beta-glucuronidase reaction product export SN-38 (active metabolite of irinotecan), periplasmatic
   SN-38 [cytosol] => SN-38 [periplasm]

998. SN-38 diffusion extracellular to periplasm
   SN-38 [extracellular space] <=> SN-38 [periplasm]

999. sulfate diffusion extracellular to periplasm
   sulfate [extracellular space] <=> sulfate [periplasm]

1000. sulfate transport in via proton symport, periplasmatic
   H+ [periplasm] + sulfate [periplasm] <=> H+ [cytosol] + sulfate [cytosol]

1001. sulfate transport via ABC system, periplasmatic, EC 3.6.3.25
   ATP [cytosol] + H2O [cytosol] + sulfate [periplasm] => ADP [cytosol] + H+ [cytosol] + phosphate [cytosol] + sulfate [cytosol]

1002. Spermidine diffusion extracellular to periplasm
   Spermidine [extracellular space] <=> Spermidine [periplasm]

1003. spermidine transport via ABC system, periplasmatic, EC 3.6.3.31
   ATP [cytosol] + H2O [cytosol] + Spermidine [periplasm] => ADP [cytosol] + H+ [cytosol] + phosphate [cytosol] + Spermidine [cytosol]

1004. Sulfinpyrazone Glucuronide diffusion extracellular to periplasm
   Sulfinpyrazone Glucuronide [extracellular space] <=> Sulfinpyrazone Glucuronide [periplasm]

1005. Glucuronate transport in via proton symport Sulfinpyrazone Glucuronide, periplasmatic
   H+ [periplasm] + Sulfinpyrazone Glucuronide [periplasm] => H+ [cytosol] + Sulfinpyrazone Glucuronide [cytosol]

1006. Sulfinpyrazone Sulfone Glucuronide diffusion extracellular to periplasm
   Sulfinpyrazone Sulfone Glucuronide [extracellular space] <=> Sulfinpyrazone Sulfone Glucuronide [periplasm]

1007. Glucuronate transport in via proton symport Sulfinpyrazone Sulfone Glucuronide, periplasmatic
   H+ [periplasm] + Sulfinpyrazone Sulfone Glucuronide [periplasm] => H+ [cytosol] + Sulfinpyrazone Sulfone Glucuronide [cytosol]

1008. beta-glucuronidase reaction product export Sulfinpyrazone Sulfone, periplasmatic
   Sulfinpyrazone Sulfone [cytosol] => Sulfinpyrazone Sulfone [periplasm]

1009. Sulfinpyrazone Sulfone diffusion extracellular to periplasm
   Sulfinpyrazone Sulfone [extracellular space] <=> Sulfinpyrazone Sulfone [periplasm]

1010. beta-glucuronidase reaction product export Sulfinpyrazone, periplasmatic
   Sulfinpyrazone [cytosol] => Sulfinpyrazone [periplasm]

1011. Sulfinpyrazone diffusion extracellular to periplasm
   Sulfinpyrazone [extracellular space] <=> Sulfinpyrazone [periplasm]

1012. Sitagliptin M3 (Ether Glucuronide Conjugate Of A Hydroxylated Derivative) diffusion extracellular to periplasm
   Sitagliptin M3 (Ether Glucuronide Conjugate Of A Hydroxylated Derivative) [extracellular space] <=> Sitagliptin M3 (Ether Glucuronide Conjugate Of A Hydroxylated Derivative) [periplasm]

1013. Glucuronate transport in via proton symport Sitagliptin M3 (Ether Glucuronide Conjugate Of A Hydroxylated Derivative), periplasm... <Preview truncated at 128 characters>
   H+ [periplasm] + Sitagliptin M3 (Ether Glucuronide Conjugate Of A Hydroxylated Derivative) [periplasm] => H+ [cytosol] + Sitagliptin M3 (Ether Glucuronide Conjugate Of A Hydroxylated Derivative) [cytosol]

1014. Sitagliptin M4 (N-Carbomyl Glucuronide Conjugate) diffusion extracellular to periplasm
   Sitagliptin M4 (N-Carbomyl Glucuronide Conjugate) [extracellular space] <=> Sitagliptin M4 (N-Carbomyl Glucuronide Conjugate) [periplasm]

1015. Glucuronate transport in via proton symport Sitagliptin M4 (N-Carbomyl Glucuronide Conjugate), periplasmatic
   H+ [periplasm] + Sitagliptin M4 (N-Carbomyl Glucuronide Conjugate) [periplasm] => H+ [cytosol] + Sitagliptin M4 (N-Carbomyl Glucuronide Conjugate) [cytosol]

1016. beta-glucuronidase reaction product export Sitagliptin, periplasmatic
   Sitagliptin [cytosol] => Sitagliptin [periplasm]

1017. Sitagliptin diffusion extracellular to periplasm
   Sitagliptin [extracellular space] <=> Sitagliptin [periplasm]

1018. Stachyose diffusion extracellular to periplasm
   Stachyose [extracellular space] <=> Stachyose [periplasm]

1019. stachyose transport via ABC system (import), periplasmatic
   ATP [cytosol] + H2O [cytosol] + Stachyose [periplasm] => ADP [cytosol] + H+ [cytosol] + phosphate [cytosol] + Stachyose [cytosol]

1020. Sucrose diffusion extracellular to periplasm
   Sucrose [extracellular space] <=> Sucrose [periplasm]

1021. sucrose transport via PEP:Pyr PTS, periplasmatic
   Phosphoenolpyruvate [cytosol] + Sucrose [periplasm] => Pyruvate [cytosol] + Sucrose 6-phosphate [cytosol]

1022. sulfoacetate diffusion extracellular to periplasm
   sulfoacetate [extracellular space] <=> sulfoacetate [periplasm]

1023. sulfoacetate transport via ABC system, periplasmatic
   ATP [cytosol] + H2O [cytosol] + sulfoacetate [periplasm] => ADP [cytosol] + H+ [cytosol] + phosphate [cytosol] + sulfoacetate [cytosol]

1024. S-4-Hydroxywarfarin Glucuronate diffusion extracellular to periplasm
   S-4-Hydroxywarfarin Glucuronate [extracellular space] <=> S-4-Hydroxywarfarin Glucuronate [periplasm]

1025. Glucuronate transport in via proton symport S-4-Hydroxywarfarin Glucuronate, periplasmatic
   S-4-Hydroxywarfarin Glucuronate [periplasm] + H+ [periplasm] => S-4-Hydroxywarfarin Glucuronate [cytosol] + H+ [cytosol]

1026. beta-glucuronidase reaction product export S-4-Hydroxywarfarin, periplasmatic
   S-4-Hydroxywarfarin [cytosol] => S-4-Hydroxywarfarin [periplasm]

1027. S-4-Hydroxywarfarin diffusion extracellular to periplasm
   S-4-Hydroxywarfarin [extracellular space] <=> S-4-Hydroxywarfarin [periplasm]

1028. S-6-Hydroxywarfarin Glucuronate diffusion extracellular to periplasm
   S-6-Hydroxywarfarin Glucuronate [extracellular space] <=> S-6-Hydroxywarfarin Glucuronate [periplasm]

1029. Glucuronate transport in via proton symport S-6-Hydroxywarfarin Glucuronate, periplasmatic
   S-6-Hydroxywarfarin Glucuronate [periplasm] + H+ [periplasm] => S-6-Hydroxywarfarin Glucuronate [cytosol] + H+ [cytosol]

1030. beta-glucuronidase reaction product export S-6-Hydroxywarfarin, periplasmatic
   S-6-Hydroxywarfarin [cytosol] => S-6-Hydroxywarfarin [periplasm]

1031. S-6-Hydroxywarfarin diffusion extracellular to periplasm
   S-6-Hydroxywarfarin [extracellular space] <=> S-6-Hydroxywarfarin [periplasm]

1032. D-Tagaturonate diffusion extracellular to periplasm
   D-Tagaturonate [extracellular space] <=> D-Tagaturonate [periplasm]

1033. D-Tagaturonate transport via ABC system, periplasmatic
   ATP [cytosol] + H2O [cytosol] + D-Tagaturonate [periplasm] => ADP [cytosol] + H+ [cytosol] + phosphate [cytosol] + D-Tagaturonate [cytosol]

1034. N-(2-Methyl-3-Chlorophenyl)-Anthranilic Acid diffusion extracellular to periplasm
   N-(2-Methyl-3-Chlorophenyl)-Anthranilic Acid [extracellular space] <=> N-(2-Methyl-3-Chlorophenyl)-Anthranilic Acid [periplasm]

1035. Glucuronate transport in via proton symport N-(2-Methyl-3-Chlorophenyl)-Anthranilic Acid, periplasmatic
   H+ [periplasm] + N-(2-Methyl-3-Chlorophenyl)-Anthranilic Acid [periplasm] => H+ [cytosol] + N-(2-Methyl-3-Chlorophenyl)-Anthranilic Acid [cytosol]

1036. Taurine diffusion extracellular to periplasm
   Taurine [extracellular space] <=> Taurine [periplasm]

1037. taurine transport via ABC system, periplasmatic, EC 3.6.3.36
   ATP [cytosol] + H2O [cytosol] + Taurine [periplasm] => ADP [cytosol] + H+ [cytosol] + phosphate [cytosol] + Taurine [cytosol]

1038. Taurocholate diffusion extracellular to periplasm
   taurocholate [extracellular space] <=> taurocholate [periplasm]

1039. taurochenodeoxycholate diffusion extracellular to periplasm
   taurochenodeoxycholate [extracellular space] <=> taurochenodeoxycholate [periplasm]

1040. Taurodeoxycholic acid diffusion extracellular to periplasm
   Taurodeoxycholic acid [extracellular space] <=> Taurodeoxycholic acid [periplasm]

1041. Troglitazone Glucuronide diffusion extracellular to periplasm
   Troglitazone Glucuronide [extracellular space] <=> Troglitazone Glucuronide [periplasm]

1042. Glucuronate transport in via proton symport Troglitazone Glucuronide, periplasmatic
   H+ [periplasm] + Troglitazone Glucuronide [periplasm] => H+ [cytosol] + Troglitazone Glucuronide [cytosol]

1043. beta-glucuronidase reaction product export Troglitazone, periplasmatic
   Troglitazone [cytosol] => Troglitazone [periplasm]

1044. Troglitazone diffusion extracellular to periplasm
   Troglitazone [extracellular space] <=> Troglitazone [periplasm]

1045. Tetrahydrofolate secretion, periplasmatic
   5,6,7,8-Tetrahydrofolate [cytosol] => 5,6,7,8-Tetrahydrofolate [periplasm]

1046. 5,6,7,8-Tetrahydrofolate diffusion extracellular to periplasm
   5,6,7,8-Tetrahydrofolate [extracellular space] <=> 5,6,7,8-Tetrahydrofolate [periplasm]

1047. Thiamin diffusion extracellular to periplasm
   Thiamin [extracellular space] <=> Thiamin [periplasm]

1048. thiamine transport via ABC system, periplasmatic
   ATP [cytosol] + H2O [cytosol] + Thiamin [periplasm] => ADP [cytosol] + H+ [cytosol] + phosphate [cytosol] + Thiamin [cytosol]

1049. Thiamine export via diffusion, periplasmatic
   Thiamin [cytosol] => Thiamin [periplasm]

1050. L-threonine diffusion extracellular to periplasm
   L-threonine [extracellular space] <=> L-threonine [periplasm]

1051. L-threonine reversible transport via proton symport, periplasmatic
   H+ [periplasm] + L-threonine [periplasm] <=> H+ [cytosol] + L-threonine [cytosol]

1052. beta-glucuronidase reaction product export thiomethyl-sulphoxide-conjugate-acetaminophen, periplasmatic
   thiomethyl-sulphoxide-conjugate-acetaminophen [cytosol] => thiomethyl-sulphoxide-conjugate-acetaminophen [periplasm]

1053. thiomethyl-sulphoxide-conjugate-acetaminophen diffusion extracellular to periplasm
   thiomethyl-sulphoxide-conjugate-acetaminophen [extracellular space] <=> thiomethyl-sulphoxide-conjugate-acetaminophen [periplasm]

1054. Thymidine diffusion extracellular to periplasm
   Thymidine [extracellular space] <=> Thymidine [periplasm]

1055. Thymidine Transport in via Proton Symport Reversible, periplasmatic
   H+ [periplasm] + Thymidine [periplasm] <=> H+ [cytosol] + Thymidine [cytosol]

1056. Thymidine Transport in via Sodium Symport, periplasmatic
   Sodium [periplasm] + Thymidine [periplasm] => Sodium [cytosol] + Thymidine [cytosol]

1057. beta-glucuronidase reaction product export Tolfenamic Acid 1A, periplasmatic
   Tolfenamic Acid 1A [cytosol] => Tolfenamic Acid 1A [periplasm]

1058. Tolfenamic Acid 1A diffusion extracellular to periplasm
   Tolfenamic Acid 1A [extracellular space] <=> Tolfenamic Acid 1A [periplasm]

1059. beta-glucuronidase reaction product export Tolfenamic Acid 1B, periplasmatic
   Tolfenamic Acid 1B [cytosol] => Tolfenamic Acid 1B [periplasm]

1060. Tolfenamic Acid 1B diffusion extracellular to periplasm
   Tolfenamic Acid 1B [extracellular space] <=> Tolfenamic Acid 1B [periplasm]

1061. beta-glucuronidase reaction product export Tolfenamic Acid 1X, periplasmatic
   Tolfenamic Acid 1X [cytosol] => Tolfenamic Acid 1X [periplasm]

1062. Tolfenamic Acid 1X diffusion extracellular to periplasm
   Tolfenamic Acid 1X [extracellular space] <=> Tolfenamic Acid 1X [periplasm]

1063. beta-glucuronidase reaction product export Tolfenamic Acid 2A, periplasmatic
   Tolfenamic Acid 2A [cytosol] => Tolfenamic Acid 2A [periplasm]

1064. Tolfenamic Acid 2A diffusion extracellular to periplasm
   Tolfenamic Acid 2A [extracellular space] <=> Tolfenamic Acid 2A [periplasm]

1065. beta-glucuronidase reaction product export Tolfenamic Acid 2, periplasmatic
   Tolfenamic Acid 2 [cytosol] => Tolfenamic Acid 2 [periplasm]

1066. Tolfenamic Acid 2 diffusion extracellular to periplasm
   Tolfenamic Acid 2 [extracellular space] <=> Tolfenamic Acid 2 [periplasm]

1067. beta-glucuronidase reaction product export Tolfenamic Acid 3, periplasmatic
   Tolfenamic Acid 3 [cytosol] => Tolfenamic Acid 3 [periplasm]

1068. Tolfenamic Acid 3 diffusion extracellular to periplasm
   Tolfenamic Acid 3 [extracellular space] <=> Tolfenamic Acid 3 [periplasm]

1069. beta-glucuronidase reaction product export Tolfenamic Acid 4, periplasmatic
   Tolfenamic Acid 4 [cytosol] => Tolfenamic Acid 4 [periplasm]

1070. Tolfenamic Acid 4 diffusion extracellular to periplasm
   Tolfenamic Acid 4 [extracellular space] <=> Tolfenamic Acid 4 [periplasm]

1071. N-(2-Hydroxymethyl-3-Chlorophenyl)-Anthranilic Acid  diffusion extracellular to periplasm
   N-(2-Hydroxymethyl-3-Chlorophenyl)-Anthranilic Acid [extracellular space] <=> N-(2-Hydroxymethyl-3-Chlorophenyl)-Anthranilic Acid [periplasm]

1072. Glucuronate transport in via proton symport N-(2-Hydroxymethyl-3-Chlorophenyl)-Anthranilic Acid, periplasmatic
   H+ [periplasm] + N-(2-Hydroxymethyl-3-Chlorophenyl)-Anthranilic Acid [periplasm] => H+ [cytosol] + N-(2-Hydroxymethyl-3-Chlorophenyl)-Anthranilic Acid [cytosol]

1073. N-(2-Hydroxymethyl-3-Chloro-4-Hydroxyphenyl)-Anthranilic Acid  diffusion extracellular to periplasm
   N-(2-Hydroxymethyl-3-Chloro-4-Hydroxyphenyl)-Anthranilic Acid [extracellular space] <=> N-(2-Hydroxymethyl-3-Chloro-4-Hydroxyphenyl)-Anthranilic Acid [periplasm]

1074. Glucuronate transport in via proton symport N-(2-Hydroxymethyl-3-Chloro-4-Hydroxyphenyl)-Anthranilic Acid, periplasmatic
   H+ [periplasm] + N-(2-Hydroxymethyl-3-Chloro-4-Hydroxyphenyl)-Anthranilic Acid [periplasm] => H+ [cytosol] + N-(2-Hydroxymethyl-3-Chloro-4-Hydroxyphenyl)-Anthranilic Acid [cytosol]

1075. N-(2-Formyl-3-Chlorophenyl) Anthranilic Acid  diffusion extracellular to periplasm
   N-(2-Formyl-3-Chlorophenyl) Anthranilic Acid [extracellular space] <=> N-(2-Formyl-3-Chlorophenyl) Anthranilic Acid [periplasm]

1076. Glucuronate transport in via proton symport N-(2-Formyl-3-Chlorophenyl) Anthranilic Acid, periplasmatic
   H+ [periplasm] + N-(2-Formyl-3-Chlorophenyl) Anthranilic Acid [periplasm] => H+ [cytosol] + N-(2-Formyl-3-Chlorophenyl) Anthranilic Acid [cytosol]

1077. Tolfenamic Acid M4A diffusion extracellular to periplasm
   Tolfenamic Acid M4A [extracellular space] <=> Tolfenamic Acid M4A [periplasm]

1078. Glucuronate transport in via proton symport Tolfenamic Acid M4A, periplasmatic
   H+ [periplasm] + Tolfenamic Acid M4A [periplasm] => H+ [cytosol] + Tolfenamic Acid M4A [cytosol]

1079. N-(2-Methyl-3- Chloro-4-Hydroxyphenyl)-Anthranilic Acid  diffusion extracellular to periplasm
   N-(2-Methyl-3- Chloro-4-Hydroxyphenyl)-Anthranilic Acid [extracellular space] <=> N-(2-Methyl-3- Chloro-4-Hydroxyphenyl)-Anthranilic Acid [periplasm]

1080. Glucuronate transport in via proton symport N-(2-Methyl-3- Chloro-4-Hydroxyphenyl)-Anthranilic Acid, periplasmatic
   H+ [periplasm] + N-(2-Methyl-3- Chloro-4-Hydroxyphenyl)-Anthranilic Acid [periplasm] => H+ [cytosol] + N-(2-Methyl-3- Chloro-4-Hydroxyphenyl)-Anthranilic Acid [cytosol]

1081. Tolfenamic Acid M5A diffusion extracellular to periplasm
   Tolfenamic Acid M5A [extracellular space] <=> Tolfenamic Acid M5A [periplasm]

1082. Glucuronate transport in via proton symport Tolfenamic Acid M5A, periplasmatic
   H+ [periplasm] + Tolfenamic Acid M5A [periplasm] => H+ [cytosol] + Tolfenamic Acid M5A [cytosol]

1083. Tolfenamic Acid M5B diffusion extracellular to periplasm
   Tolfenamic Acid M5B [extracellular space] <=> Tolfenamic Acid M5B [periplasm]

1084. Glucuronate transport in via proton symport Tolfenamic Acid M5B, periplasmatic
   H+ [periplasm] + Tolfenamic Acid M5B [periplasm] => H+ [cytosol] + Tolfenamic Acid M5B [cytosol]

1085. N-(2-Methyl-3-Chloro-5-Hydroxyphenyl)-Anthranilic Acid  diffusion extracellular to periplasm
   N-(2-Methyl-3-Chloro-5-Hydroxyphenyl)-Anthranilic Acid [extracellular space] <=> N-(2-Methyl-3-Chloro-5-Hydroxyphenyl)-Anthranilic Acid [periplasm]

1086. Glucuronate transport in via proton symport N-(2-Methyl-3-Chloro-5-Hydroxyphenyl)-Anthranilic Acid, periplasmatic
   H+ [periplasm] + N-(2-Methyl-3-Chloro-5-Hydroxyphenyl)-Anthranilic Acid [periplasm] => H+ [cytosol] + N-(2-Methyl-3-Chloro-5-Hydroxyphenyl)-Anthranilic Acid [cytosol]

1087. beta-glucuronidase reaction product export N-(2-Methyl-3-Chloro-5-Hydroxyphenyl)-Anthranilic Acid, periplasmatic
   N-(2-Methyl-3-Chloro-5-Hydroxyphenyl)-Anthranilic Acid [cytosol] => N-(2-Methyl-3-Chloro-5-Hydroxyphenyl)-Anthranilic Acid [periplasm]

1088. N-(2-Carboxy-3-Chlorophenyl)-Anthranilic Acid  diffusion extracellular to periplasm
   N-(2-Carboxy-3-Chlorophenyl)-Anthranilic Acid [extracellular space] <=> N-(2-Carboxy-3-Chlorophenyl)-Anthranilic Acid [periplasm]

1089. Glucuronate transport in via proton symport N-(2-Carboxy-3-Chlorophenyl)-Anthranilic Acid, periplasmatic
   H+ [periplasm] + N-(2-Carboxy-3-Chlorophenyl)-Anthranilic Acid [periplasm] => H+ [cytosol] + N-(2-Carboxy-3-Chlorophenyl)-Anthranilic Acid [cytosol]

1090. N-(2-Methyl-3-Chloro-4-Metoxyphenyl)-Anthranilic Acid  diffusion extracellular to periplasm
   N-(2-Methyl-3-Chloro-4-Metoxyphenyl)-Anthranilic Acid [extracellular space] <=> N-(2-Methyl-3-Chloro-4-Metoxyphenyl)-Anthranilic Acid [periplasm]

1091. Glucuronate transport in via proton symport N-(2-Methyl-3-Chloro-4-Metoxyphenyl)-Anthranilic Acid, periplasmatic
   H+ [periplasm] + N-(2-Methyl-3-Chloro-4-Metoxyphenyl)-Anthranilic Acid [periplasm] => H+ [cytosol] + N-(2-Methyl-3-Chloro-4-Metoxyphenyl)-Anthranilic Acid [cytosol]

1092. beta-glucuronidase reaction product export Tolfenamic Acid, periplasmatic
   Tolfenamic Acid [cytosol] => Tolfenamic Acid [periplasm]

1093. Tolfenamic Acid diffusion extracellular to periplasm
   Tolfenamic Acid [extracellular space] <=> Tolfenamic Acid [periplasm]

1094. Telmisartan Glucuronide diffusion extracellular to periplasm
   Telmisartan Glucuronide [extracellular space] <=> Telmisartan Glucuronide [periplasm]

1095. Glucuronate transport in via proton symport Telmisartan Glucuronide, periplasmatic
   H+ [periplasm] + Telmisartan Glucuronide [periplasm] => H+ [cytosol] + Telmisartan Glucuronide [cytosol]

1096. beta-glucuronidase reaction product export Telmisartan, periplasmatic
   Telmisartan [cytosol] => Telmisartan [periplasm]

1097. Telmisartan diffusion extracellular to periplasm
   Telmisartan [extracellular space] <=> Telmisartan [periplasm]

1098. beta-glucuronidase reaction product export thiomethyl-conjugate-acetaminophen, periplasmatic
   thiomethyl-conjugate-acetaminophen [cytosol] => thiomethyl-conjugate-acetaminophen [periplasm]

1099. thiomethyl-conjugate-acetaminophen diffusion extracellular to periplasm
   thiomethyl-conjugate-acetaminophen [extracellular space] <=> thiomethyl-conjugate-acetaminophen [periplasm]

1100. Trimethylamine N-oxide diffusion extracellular to periplasm
   Trimethylamine N-oxide [extracellular space] <=> Trimethylamine N-oxide [periplasm]

1101. trimethylamine diffusion extracellular to periplasm
   trimethylamine [extracellular space] <=> trimethylamine [periplasm]

1102. Tolcapone N-Acetyl Amino Glucuronide diffusion extracellular to periplasm
   Tolcapone N-Acetyl Amino Glucuronide [extracellular space] <=> Tolcapone N-Acetyl Amino Glucuronide [periplasm]

1103. Glucuronate transport in via proton symport Tolcapone N-Acetyl Amino Glucuronide, periplasmatic
   H+ [periplasm] + Tolcapone N-Acetyl Amino Glucuronide [periplasm] => H+ [cytosol] + Tolcapone N-Acetyl Amino Glucuronide [cytosol]

1104. beta-glucuronidase reaction product export Tolcapone N-Acetyl Amino Metabolite, periplasmatic
   Tolcapone N-Acetyl Amino Metabolite [cytosol] => Tolcapone N-Acetyl Amino Metabolite [periplasm]

1105. Tolcapone N-Acetyl Amino Metabolite diffusion extracellular to periplasm
   Tolcapone N-Acetyl Amino Metabolite [extracellular space] <=> Tolcapone N-Acetyl Amino Metabolite [periplasm]

1106. Tolcapone Amine Glucuronide diffusion extracellular to periplasm
   Tolcapone Amine Glucuronide [extracellular space] <=> Tolcapone Amine Glucuronide [periplasm]

1107. Glucuronate transport in via proton symport Tolcapone Amine Glucuronide, periplasmatic
   H+ [periplasm] + Tolcapone Amine Glucuronide [periplasm] => H+ [cytosol] + Tolcapone Amine Glucuronide [cytosol]

1108. beta-glucuronidase reaction product export Tolcapone Amine Derivative, periplasmatic
   Tolcapone Amine Derivative [cytosol] => Tolcapone Amine Derivative [periplasm]

1109. Tolcapone Amine Derivative diffusion extracellular to periplasm
   Tolcapone Amine Derivative [extracellular space] <=> Tolcapone Amine Derivative [periplasm]

1110. Tolcapone 3-Beta-D-Glucuronide diffusion extracellular to periplasm
   Tolcapone 3-Beta-D-Glucuronide [extracellular space] <=> Tolcapone 3-Beta-D-Glucuronide [periplasm]

1111. Glucuronate transport in via proton symport Tolcapone 3-Beta-D-Glucuronide, periplasmatic
   H+ [periplasm] + Tolcapone 3-Beta-D-Glucuronide [periplasm] => H+ [cytosol] + Tolcapone 3-Beta-D-Glucuronide [cytosol]

1112. beta-glucuronidase reaction product export Tolcapone?Ñ?è, periplasmatic
   Tolcapone [cytosol] => Tolcapone [periplasm]

1113. Tolcapone?Ñ?è diffusion extracellular to periplasm
   Tolcapone [extracellular space] <=> Tolcapone [periplasm]

1114. beta-glucuronidase reaction product export Tempol Hydroxylamine, periplasmatic
   Tempol Hydroxylamine [cytosol] => Tempol Hydroxylamine [periplasm]

1115. Tempol Hydroxylamine diffusion extracellular to periplasm
   Tempol Hydroxylamine [extracellular space] <=> Tempol Hydroxylamine [periplasm]

1116. Tempol 1-O-Glucuronide And 4-O-Glucoside diffusion extracellular to periplasm
   Tempol 1-O-Glucuronide And 4-O-Glucoside [extracellular space] <=> Tempol 1-O-Glucuronide And 4-O-Glucoside [periplasm]

1117. Glucuronate transport in via proton symport Tempol 1-O-Glucuronide And 4-O-Glucoside, periplasmatic
   H+ [periplasm] + Tempol 1-O-Glucuronide And 4-O-Glucoside [periplasm] => H+ [cytosol] + Tempol 1-O-Glucuronide And 4-O-Glucoside [cytosol]

1118. Tempol 4-O-Glucuronide diffusion extracellular to periplasm
   Tempol 4-O-Glucuronide [extracellular space] <=> Tempol 4-O-Glucuronide [periplasm]

1119. Glucuronate transport in via proton symport Tempol 4-O-Glucuronide, periplasmatic
   H+ [periplasm] + Tempol 4-O-Glucuronide [periplasm] => H+ [cytosol] + Tempol 4-O-Glucuronide [cytosol]

1120. beta-glucuronidase reaction product export Tempol 4-O-Glucoside, periplasmatic
   Tempol 4-O-Glucoside [cytosol] => Tempol 4-O-Glucoside [periplasm]

1121. Tempol 4-O-Glucoside diffusion extracellular to periplasm
   Tempol 4-O-Glucoside [extracellular space] <=> Tempol 4-O-Glucoside [periplasm]

1122. Trehalose diffusion extracellular to periplasm
   Trehalose [extracellular space] <=> Trehalose [periplasm]

1123. trehalose transport via PEP:Pyr PTS, periplasmatic, EC 2.7.1.69
   Phosphoenolpyruvate [cytosol] + Trehalose [periplasm] => Pyruvate [cytosol] + alpha,alpha-Trehalose 6-phosphate [cytosol]

1124. L-tryptophan diffusion extracellular to periplasm
   L-tryptophan [extracellular space] <=> L-tryptophan [periplasm]

1125. L-tryptophan reversible transport via proton symport, periplasmatic
   H+ [periplasm] + L-tryptophan [periplasm] <=> H+ [cytosol] + L-tryptophan [cytosol]

1126. thiomethyl-sulphoxide-acetaminophen-glucuronide diffusion extracellular to periplasm
   thiomethyl-sulphoxide-acetaminophen-glucuronide [extracellular space] <=> thiomethyl-sulphoxide-acetaminophen-glucuronide [periplasm]

1127. Glucuronate transport in via proton symport thiomethyl-sulphoxide-acetaminophen-glucuronide, periplasmatic
   H+ [periplasm] + thiomethyl-sulphoxide-acetaminophen-glucuronide [periplasm] => H+ [cytosol] + thiomethyl-sulphoxide-acetaminophen-glucuronide [cytosol]

1128. thiosulfate(2-) diffusion extracellular to periplasm
   thiosulfate(2-) [extracellular space] <=> thiosulfate(2-) [periplasm]

1129. thiosulfate transport via ABC system, periplasmatic, EC 3.6.3.25
   ATP [cytosol] + H2O [cytosol] + thiosulfate(2-) [periplasm] => ADP [cytosol] + H+ [cytosol] + phosphate [cytosol] + thiosulfate(2-) [cytosol]

1130. tetradecanoate (n-C14:0) diffusion extracellular to periplasm
   tetradecanoate (n-C14:0) [extracellular space] <=> tetradecanoate (n-C14:0) [periplasm]

1131. Tetradecanoate transport via proton symport, periplasmatic
   H+ [periplasm] + tetradecanoate (n-C14:0) [periplasm] => H+ [cytosol] + tetradecanoate (n-C14:0) [cytosol]

1132. L-tyrosine diffusion extracellular to periplasm
   L-tyrosine [extracellular space] <=> L-tyrosine [periplasm]

1133. L-tyrosine reversible transport via proton symport, periplasmatic
   H+ [periplasm] + L-tyrosine [periplasm] <=> H+ [cytosol] + L-tyrosine [cytosol]

1134. uracil diffusion extracellular to periplasm
   uracil [extracellular space] <=> uracil [periplasm]

1135. uracil transport in via proton symport, periplasmatic
   H+ [periplasm] + uracil [periplasm] => H+ [cytosol] + uracil [cytosol]

1136. Uridine diffusion extracellular to periplasm
   Uridine [extracellular space] <=> Uridine [periplasm]

1137. Uridine Transport in via Proton Symport Reversible, periplasmatic
   H+ [periplasm] + Uridine [periplasm] <=> H+ [cytosol] + Uridine [cytosol]

1138. Uridine Transport in via Sodium Symport, periplasmatic
   Sodium [periplasm] + Uridine [periplasm] => Sodium [cytosol] + Uridine [cytosol]

1139. L-valine diffusion extracellular to periplasm
   L-valine [extracellular space] <=> L-valine [periplasm]

1140. L-valine transport via ABC system, periplasmatic
   ATP [cytosol] + H2O [cytosol] + L-valine [periplasm] => ADP [cytosol] + H+ [cytosol] + phosphate [cytosol] + L-valine [cytosol]

1141. L-valine reversible transport via proton symport, periplasmatic
   H+ [periplasm] + L-valine [periplasm] <=> H+ [cytosol] + L-valine [cytosol]

1142. Xanthine diffusion extracellular to periplasm
   Xanthine [extracellular space] <=> Xanthine [periplasm]

1143. xanthine transport in via proton symport, periplasmatic
   H+ [periplasm] + Xanthine [periplasm] => H+ [cytosol] + Xanthine [cytosol]

1144. xanthosine diffusion extracellular to periplasm
   xanthosine [extracellular space] <=> xanthosine [periplasm]

1145. Xanthosine transport via proton symport (periplasm), periplasmatic
   H+ [periplasm] + xanthosine [periplasm] <=> H+ [cytosol] + xanthosine [cytosol]

1146. aldehydo-D-xylose diffusion extracellular to periplasm
   aldehydo-D-xylose [extracellular space] <=> aldehydo-D-xylose [periplasm]

1147. D-xylose transport via ABC system, periplasmatic
   ATP [cytosol] + H2O [cytosol] + aldehydo-D-xylose [periplasm] => ADP [cytosol] + H+ [cytosol] + phosphate [cytosol] + aldehydo-D-xylose [cytosol]

1148. D-Xylose Reversible Transport, periplasmatic
   aldehydo-D-xylose [periplasm] <=> aldehydo-D-xylose [cytosol]

1149. Zinc diffusion extracellular to periplasm
   Zinc [extracellular space] <=> Zinc [periplasm]

1150. zinc transport via ABC system, periplasmatic, EC 3.6.3.5
   ATP [cytosol] + H2O [cytosol] + Zinc [periplasm] => ADP [cytosol] + H+ [cytosol] + phosphate [cytosol] + Zinc [cytosol]